A KEGG organism pathway
Organism: Escherichia coli O9 HS (commensal) (Prokaryotes > Bacteria > Enterobacteria > Escherichia)
The steps and any description are KEGG's general ones. This genome's genes are matched to them by orthology.

[Reaction sequence 1]
1. D-Fructose 6-phosphate => D-Glucosamine 6-phosphate. L-Glutamine + D-Fructose 6-phosphate <=> L-Glutamate + D-Glucosamine 6-phosphate (R00768, EC 2.6.1.16). Catalysed by glutamine---fructose-6-phosphate transaminase (isomerizing): glmS (EcHS_A3944).
2. D-Glucosamine 6-phosphate => alpha-D-Glucosamine 1-phosphate. alpha-D-Glucosamine 1-phosphate <=> D-Glucosamine 6-phosphate (R02060, EC 5.4.2.10). Catalysed by phosphoglucosamine mutase: glmM (EcHS_A3368).
3. alpha-D-Glucosamine 1-phosphate => N-Acetyl-alpha-D-glucosamine 1-phosphate. Acetyl-CoA + alpha-D-Glucosamine 1-phosphate <=> CoA + N-Acetyl-alpha-D-glucosamine 1-phosphate (R05332, EC 2.3.1.157). Catalysed by bifunctional UDP-N-acetylglucosamine pyrophosphorylase / glucosamine-1-phosphate N-acetyltransferase: glmU (EcHS_A3945).
4. N-Acetyl-alpha-D-glucosamine 1-phosphate => UDP-N-acetyl-alpha-D-glucosamine. UTP + N-Acetyl-alpha-D-glucosamine 1-phosphate <=> Diphosphate + UDP-N-acetyl-alpha-D-glucosamine (R00416, EC 2.7.7.23). Catalysed by bifunctional UDP-N-acetylglucosamine pyrophosphorylase / glucosamine-1-phosphate N-acetyltransferase: glmU.
5. UDP-N-acetyl-alpha-D-glucosamine => UDP-N-acetyl-3-(1-carboxyvinyl)-D-glucosamine. Phosphoenolpyruvate + UDP-N-acetyl-alpha-D-glucosamine <=> UDP-N-acetyl-3-(1-carboxyvinyl)-D-glucosamine + Orthophosphate (R00660, EC 2.5.1.7). Catalysed by UDP-N-acetylglucosamine 1-carboxyvinyltransferase: murA (EcHS_A3382).
6. UDP-N-acetyl-3-(1-carboxyvinyl)-D-glucosamine => UDP-N-acetylmuramate. UDP-N-acetylmuramate + NAD+ <=> UDP-N-acetyl-3-(1-carboxyvinyl)-D-glucosamine + NADH + H+ (R03191, EC 1.3.1.98). Catalysed by UDP-N-acetylmuramate dehydrogenase: murB (EcHS_A4206). Alternatively: UDP-N-acetylmuramate + NADP+ <=> UDP-N-acetyl-3-(1-carboxyvinyl)-D-glucosamine + NADPH + H+ (R03192, EC 1.3.1.98). Catalysed by UDP-N-acetylmuramate dehydrogenase: murB.

[Reaction sequence 2]
1. Sedoheptulose 7-phosphate <=> D-glycero-beta-D-manno-Heptose 7-phosphate (R05645, EC 5.3.1.28). Catalysed by D-sedoheptulose 7-phosphate isomerase: gmhA (EcHS_A0250).
2. D-glycero-beta-D-manno-Heptose 7-phosphate => D-glycero-beta-D-manno-Heptose 1,7-bisphosphate. ATP + D-glycero-beta-D-manno-Heptose 7-phosphate <=> ADP + D-glycero-beta-D-manno-Heptose 1,7-bisphosphate (R05646, EC 2.7.1.167). Catalysed by D-beta-D-heptose 7-phosphate kinase / D-beta-D-heptose 1-phosphate adenosyltransferase: hldE (EcHS_A3229).
3. D-glycero-beta-D-manno-Heptose 1,7-bisphosphate => D-glycero-beta-D-manno-Heptose 1-phosphate. D-glycero-beta-D-manno-Heptose 1,7-bisphosphate + H2O <=> D-glycero-beta-D-manno-Heptose 1-phosphate + Orthophosphate (R05647, EC 3.1.3.82). Catalysed by D-glycero-D-manno-heptose 1,7-bisphosphate phosphatase: EcHS_A0204.
4. D-glycero-beta-D-manno-Heptose 1-phosphate => ADP-D-glycero-beta-D-manno-heptose. ATP + D-glycero-beta-D-manno-Heptose 1-phosphate <=> Diphosphate + ADP-D-glycero-beta-D-manno-heptose (R05644, EC 2.7.7.70). Catalysed by D-beta-D-heptose 7-phosphate kinase / D-beta-D-heptose 1-phosphate adenosyltransferase: hldE.
5. ADP-D-glycero-beta-D-manno-heptose <=> ADP-L-glycero-beta-D-manno-heptose (R05176, EC 5.1.3.20). Catalysed by ADP-L-glycero-D-manno-heptose 6-epimerase: rfaD (EcHS_A3830).

[Reaction sequence 3]
1. D-Ribulose 5-phosphate => D-Arabinose 5-phosphate. D-Arabinose 5-phosphate <=> D-Ribulose 5-phosphate (R01530, EC 5.3.1.13). Catalysed by arabinose-5-phosphate isomerase: kdsD (EcHS_A3390).
2. D-Arabinose 5-phosphate => 3-Deoxy-D-manno-octulosonate 8-phosphate. 3-Deoxy-D-manno-octulosonate 8-phosphate + Orthophosphate <=> Phosphoenolpyruvate + D-Arabinose 5-phosphate + H2O (R03254, EC 2.5.1.55). Catalysed by 2-dehydro-3-deoxyphosphooctonate aldolase (KDO 8-P synthase): kdsA (EcHS_A1320).
3. 3-Deoxy-D-manno-octulosonate 8-phosphate => 3-Deoxy-D-manno-octulosonate. 3-Deoxy-D-manno-octulosonate 8-phosphate + H2O <=> 3-Deoxy-D-manno-octulosonate + Orthophosphate (R03350, EC 3.1.3.45). Catalysed by 3-deoxy-D-manno-octulosonate 8-phosphate phosphatase (KDO 8-P phosphatase): kdsC (EcHS_A3391).
4. 3-Deoxy-D-manno-octulosonate => CMP-3-deoxy-D-manno-octulosonate. CTP + 3-Deoxy-D-manno-octulosonate <=> Diphosphate + CMP-3-deoxy-D-manno-octulosonate (R03351, EC 2.7.7.38). Catalysed by 3-deoxy-manno-octulosonate cytidylyltransferase (CMP-KDO synthetase): kdsB (EcHS_A1025).

[Reaction sequence 4]
1. UDP-glucose => UDP-glucuronate. UDP-glucose + H2O + 2 NAD+ <=> UDP-glucuronate + 2 NADH + 2 H+ (R00286, EC 1.1.1.22). Catalysed by UDPglucose 6-dehydrogenase: ugd (EcHS_A2178).
2. UDP-glucuronate => UDP-L-Ara4O. UDP-glucuronate + NAD+ <=> UDP-L-Ara4O + CO2 + NADH + H+ (R07658, EC 1.1.1.305). Catalysed by UDP-4-amino-4-deoxy-L-arabinose formyltransferase / UDP-glucuronic acid dehydrogenase (UDP-4-keto-hexauronic acid decarboxylating): arnA (EcHS_A2400).
3. UDP-L-Ara4O => UDP-L-Ara4N. UDP-L-Ara4O + L-Glutamate <=> UDP-L-Ara4N + 2-Oxoglutarate (R07659, EC 2.6.1.87). Catalysed by UDP-4-amino-4-deoxy-L-arabinose-oxoglutarate aminotransferase: arnB (EcHS_A2398).
4. UDP-L-Ara4N => UDP-L-Ara4FN. 10-Formyltetrahydrofolate + UDP-L-Ara4N <=> Tetrahydrofolate + UDP-L-Ara4FN (R07660, EC 2.1.2.13). Catalysed by UDP-4-amino-4-deoxy-L-arabinose formyltransferase / UDP-glucuronic acid dehydrogenase (UDP-4-keto-hexauronic acid decarboxylating): arnA.
5. UDP-L-Ara4FN => Undecaprenyl phosphate alpha-L-Ara4FN. UDP-L-Ara4FN + di-trans,poly-cis-Undecaprenyl phosphate <=> Undecaprenyl phosphate alpha-L-Ara4FN + UDP (R07661, EC 2.4.2.53). Catalysed by undecaprenyl-phosphate 4-deoxy-4-formamido-L-arabinose transferase: arnC (EcHS_A2399).
6. Undecaprenyl phosphate alpha-L-Ara4FN => Undecaprenyl phosphate alpha-L-Ara4N. Undecaprenyl phosphate alpha-L-Ara4FN + H2O <=> Undecaprenyl phosphate alpha-L-Ara4N + Formate (R07662, EC 3.5.1.-). Catalysed by undecaprenyl phosphate-alpha-L-ara4FN deformylase: EcHS_A2401.

[Reaction sequence 5]
1. D-Glucose 1-phosphate => dTDP-glucose. dTTP + D-Glucose 1-phosphate <=> Diphosphate + dTDP-glucose (R02328, EC 2.7.7.24). Catalysed by glucose-1-phosphate thymidylyltransferase: rfbA2 (EcHS_A2181), rfbA1 (EcHS_A4006).
2. dTDP-glucose => dTDP-4-oxo-6-deoxy-D-glucose. dTDP-glucose <=> dTDP-4-oxo-6-deoxy-D-glucose + H2O (R06513, EC 4.2.1.46). Catalysed by dTDP-glucose 4,6-dehydratase: rfbB1 (EcHS_A2182), rfbB2 (EcHS_A4005).
3. dTDP-4-oxo-6-deoxy-D-glucose <=> dTDP-4-dehydro-beta-L-rhamnose (R06514, EC 5.1.3.13). Catalysed by dTDP-4-dehydrorhamnose 3,5-epimerase: rfbC (EcHS_A2179).
4. dTDP-4-dehydro-beta-L-rhamnose => dTDP-L-rhamnose. dTDP-L-rhamnose + NADP+ <=> dTDP-4-dehydro-beta-L-rhamnose + NADPH + H+ (R02777, EC 1.1.1.133). Catalysed by dTDP-4-dehydrorhamnose reductase: rfbD (EcHS_A2180).

[Reaction sequence 6]
1. D-Glucose 1-phosphate => dTDP-glucose. Reaction R02328 (rfbA2, rfbA1), as in step 1 of reaction sequence 5.
2. dTDP-glucose => dTDP-4-oxo-6-deoxy-D-glucose. Reaction R06513 (rfbB1, rfbB2), as in step 2 of reaction sequence 5.
3. dTDP-4-oxo-6-deoxy-D-glucose => dTDP-4-amino-4,6-dideoxy-D-galactose. dTDP-4-amino-4,6-dideoxy-D-galactose + 2-Oxoglutarate <=> dTDP-4-oxo-6-deoxy-D-glucose + L-Glutamate (R04438, EC 2.6.1.59). Catalysed by dTDP-4-amino-4,6-dideoxygalactose transaminase: wecE (EcHS_A4008).
4. dTDP-4-amino-4,6-dideoxy-D-galactose => dTDP-4-acetamido-4,6-dideoxy-alpha-D-galactose. Acetyl-CoA + dTDP-4-amino-4,6-dideoxy-D-galactose <=> CoA + dTDP-4-acetamido-4,6-dideoxy-alpha-D-galactose (R10142, EC 2.3.1.210). Catalysed by dTDP-4-amino-4,6-dideoxy-D-galactose acyltransferase: wecD (EcHS_A4007).

[Reaction sequence 7]
1. alpha-D-Glucose => alpha-D-Glucose 6-phosphate. ATP + alpha-D-Glucose <=> ADP + alpha-D-Glucose 6-phosphate (R01786, EC 2.7.1.2). Catalysed by glucokinase: glk (EcHS_A2525).
2. alpha-D-Glucose 6-phosphate => D-Glucose 1-phosphate. D-Glucose 1-phosphate <=> alpha-D-Glucose 6-phosphate (R00959, EC 5.4.2.2). Catalysed by phosphoglucomutase: pgm (EcHS_A0735).
3. D-Glucose 1-phosphate => UDP-glucose. UTP + D-Glucose 1-phosphate <=> Diphosphate + UDP-glucose (R00289, EC 2.7.7.9). Catalysed by UTP--glucose-1-phosphate uridylyltransferase: galU (EcHS_A1344), galF (EcHS_A2202).

[Reaction sequence 8]
1. D-Fructose 6-phosphate <=> D-Mannose 6-phosphate. D-Mannose 6-phosphate <=> D-Fructose 6-phosphate (R00772, EC 5.3.1.8). Catalysed by mannose-6-phosphate isomerase: manA (EcHS_A1688).
2. D-Mannose 6-phosphate <=> D-Mannose 1-phosphate (R01818, EC 5.4.2.8). Catalysed by phosphomannomutase: EcHS_A2172.
3. D-Mannose 1-phosphate => GDP-mannose. GTP + D-Mannose 1-phosphate <=> Diphosphate + GDP-mannose (R00885, EC 2.7.7.13). Catalysed by mannose-1-phosphate guanylyltransferase: manC (EcHS_A2173).

[Reaction sequence 9]
1. alpha-D-Galactose => alpha-D-Galactose 1-phosphate. ATP + alpha-D-Galactose <=> ADP + alpha-D-Galactose 1-phosphate (R01092, EC 2.7.1.6). Catalysed by galactokinase: galK (EcHS_A0811).
2. alpha-D-Galactose 1-phosphate => UDP-alpha-D-galactose. UDP-glucose + alpha-D-Galactose 1-phosphate <=> D-Glucose 1-phosphate + UDP-alpha-D-galactose (R00955, EC 2.7.7.12). Catalysed by UDPglucose--hexose-1-phosphate uridylyltransferase: galT (EcHS_A0812).

[Reaction sequence 10]
1. UDP-N-acetyl-alpha-D-glucosamine <=> UDP-N-acetyl-D-mannosamine (R00420, EC 5.1.3.14). Catalysed by UDP-N-acetylglucosamine 2-epimerase (non-hydrolysing): EcHS_A4003.
2. UDP-N-acetyl-D-mannosamine => UDP-N-acetyl-D-mannosaminouronate. UDP-N-acetyl-D-mannosamine + 2 NAD+ + H2O <=> UDP-N-acetyl-D-mannosaminouronate + 2 NADH + 2 H+ (R03317, EC 1.1.1.336). Catalysed by UDP-N-acetyl-D-mannosaminuronic acid dehydrogenase: wecC (EcHS_A4004).

[Reaction sequence 11 (genes listed for only part of it)]
1. Sedoheptulose 7-phosphate <=> D-glycero-alpha-D-manno-Heptose 7-phosphate (R09769, EC 5.3.1.28). Catalysed by D-sedoheptulose 7-phosphate isomerase: gmhA.
2. D-glycero-alpha-D-manno-Heptose 7-phosphate => D-glycero-alpha-D-manno-Heptose 1,7-bisphosphate. Reaction R09770. No gene is listed for this step.
3. D-glycero-alpha-D-manno-Heptose 1,7-bisphosphate => D-glycero-alpha-D-manno-Heptose 1-phosphate. D-glycero-alpha-D-manno-Heptose 1,7-bisphosphate + H2O <=> D-glycero-alpha-D-manno-Heptose 1-phosphate + Orthophosphate (R09771, EC 3.1.3.83). Catalysed by D-glycero-D-manno-heptose 1,7-bisphosphate phosphatase: EcHS_A0204.
4. D-glycero-alpha-D-manno-Heptose 1-phosphate => GDP-D-glycero-alpha-D-manno-heptose. Reaction R09772. No gene is listed for this step.

[Further reactions]
- 1,6-Anhydro-N-acetyl-beta-muramate => N-Acetylmuramic acid 6-phosphate. ATP + 1,6-Anhydro-N-acetyl-beta-muramate + H2O <=> ADP + N-Acetylmuramic acid 6-phosphate (R12755, EC 2.7.1.170). Catalysed by anhydro-N-acetylmuramic acid kinase: EcHS_A1716.
- N-Acetyl-D-glucosamine => N-Acetyl-D-glucosamine 6-phosphate. ATP + N-Acetyl-D-glucosamine <=> ADP + N-Acetyl-D-glucosamine 6-phosphate (R01201, EC 2.7.1.59). Catalysed by N-acetylglucosamine kinase: nagK (EcHS_A1241).
- UDP-glucose <=> UDP-alpha-D-galactose (R00291, EC 5.1.3.2). Catalysed by UDP-glucose 4-epimerase: galE (EcHS_A0813).
- D-Glucose 1-phosphate => ADP-glucose. ATP + D-Glucose 1-phosphate <=> Diphosphate + ADP-glucose (R00948, EC 2.7.7.27). Catalysed by glucose-1-phosphate adenylyltransferase: glgC (EcHS_A3630).
- alpha-D-Glucose 6-phosphate <=> D-Fructose 6-phosphate (R13199, EC 5.3.1.9). Catalysed by glucose-6-phosphate isomerase: pgi (EcHS_A4264).
- D-Fructose => D-Fructose 6-phosphate. ATP + D-Fructose <=> ADP + D-Fructose 6-phosphate (R00760, EC 2.7.1.4). Catalysed by fructokinase: mak (EcHS_A0462).

This pathway is Biosynthesis of nucleotide sugars - Escherichia coli O9 HS (commensal).
KEGG pathway ecx01250
Class: Pathway map

[Modules complete in this genome]
- CMP-KDO biosynthesis, ribulose-5P => CMP-KDO (M00063)
- ADP-LDmanHep biosynthesis, sedoheptulose-7P => ADP-LDmanHep (M00064)
- UDP-Glc biosynthesis, Glc => UDP-Glc (M00549)
- Und-P-alpha-L-Ara4N biosynthesis, UDP-Glc => UDP-L-Ara4FN => Und-P-alpha-L-Ara4N (M00761)
- UDP-Gal biosynthesis, Gal => UDP-Gal (M00554)
- dTDP-L-Rha biosynthesis, Glc-1P => dTDP-L-Rha (M00793)
- UDP-GlcNAc biosynthesis, prokaryotes, Fru-6P => UDP-GlcNAc (M00909)
- UDP-MurNAc biosynthesis, Fru-6P => UDP-MurNAc (M00995)
- UDP-ManNAcA biosynthesis, UDP-GlcNAc => UDP-ManNAcA (M01014)
- dTDP-D-Fuc4NAc biosynthesis, Glc-1P => dTDP-D-Fuc4NAc (M01025)
- GDP-Man biosynthesis, Fru-6P => GDP-Man (M01000)
